AGORA2 Klebsiella pneumoniae UHKPC57: Lysine metabolism
Organism: Klebsiella pneumoniae UHKPC57
22 reactions and 29 genes.
Reactions are grouped by the subsystem they have in other AGORA2 strains.

1. Lysine biosynthesis AAA pathway 2/AcetylCoA to Lysine
   N2-Acetyl-L-aminoadipyl-delta-phosphate + NADPH -> N2-Acetyl-L-aminoadipate semialdehyde + NADP+ + phosphate  (cytoplasm)
   Genes: WP_020325036.1 or HK60_RS25175 or WP_002913227.1 or WP_002920570.1 or HK60_RS00675

2. Acetyl-L,L-diaminopimelate aminotransferase, EC 2.6.1.-
   2-Oxoglutarate + N6-Acetyl-LL-2,6-diaminoheptanedioate <-> N Acetyl L 2 amino 6 oxopimelate + L-glutamate  (cytoplasm)
   Genes: 1284817.3.5337.peg

3. 5-aminopentanoate:2-oxoglutarate aminotransferase, EC 2.6.1.48
   5-Aminopentanoate + 2-Oxoglutarate <-> L-glutamate + 5-Oxopentanoate  (cytoplasm)

4. succinyldiaminopimelate transaminase, EC 2.6.1.17
   2-Oxoglutarate + N-Succinyl-LL-2,6-diaminoheptanedioate <-> L-glutamate + N-Succinyl-2-L-amino-6-oxoheptanedioate  (cytoplasm)
   Genes: 1284817.3.266_8.peg

5. glutarate-semialdehyde:NAD+ oxidoreductase, EC 1.2.1.20
   H2O + NAD+ + 5-Oxopentanoate <-> Glutarate + 2 H+ + NADH  (cytoplasm)

6. glutaryl-CoA synthetase, EC 6.2.1.6
   ATP + CoA + Glutarate -> ADP + glutaryl-CoA(5-) + phosphate  (cytoplasm)

7. N2-(D-1-carboxylethyl)-L-lysine:NADP+ oxidoreductase (L-lysine-forming)
   H2O + Lysopine + NADP+ <-> H+ + L-lysine + NADPH + Pyruvate  (cytoplasm)
   Genes: HK60_RS16110 or WP_002890227.1

8. Lysine 2,3-aminomutase (EC 5.4.3.2)
   L-lysine <-> (3S)-3,6-Diaminohexanoate  (cytoplasm)
   Genes: HK60_RS08000

9. lysine decarboxylase, EC 4.1.1.18
   H+ + L-lysine -> 1,5-Diaminopentane + CO2  (cytoplasm)
   Genes: WP_004149805.1 or HK60_RS08270 or HK60_RS01050

10. Cadaverine aminotranferase
   1,5-Diaminopentane + 2-Oxoglutarate -> L-glutamate + H2O + H+ + Piperideine  (cytoplasm)

11. Piperideine dehydrogenase, EC 1.5.1
   2 H2O + NAD+ + Piperideine -> 5-Aminopentanoate + H+ + NADH  (cytoplasm)

12. Lysine racemase
   L-lysine <-> D-lysine  (cytoplasm)
   Genes: HK60_RS10315 or HK60_RS04415

13. D-2,6-Diaminohexanoic acid 5,6-aminomutase
   D-lysine <-> 2,5-Diaminohexanoate  (cytoplasm)
   Genes: WP_002889272.1

14. 4-hydroxy-tetrahydrodipicolinate synthase
   L-Aspartate 4-semialdehyde + Pyruvate <-> 4-hydroxy-tetrahydrodipicolinate + H2O + H+  (cytoplasm)
   Genes: 1284817.3.1788.peg or 1284817.3.2456.peg or 1284817.3.895.peg

15. 4-hydroxy-tetrahydrodipicolinate reductase
   4-hydroxy-tetrahydrodipicolinate + H+ + NADH <-> H2O + NAD+ + 2,3,4,5-Tetrahydrodipicolinate  (cytoplasm)
   Genes: 1284817.3.2681.peg

16. tetrahydrodipicolinate succinylase, EC 2.3.1.117
   H2O + Succinyl-CoA + 2,3,4,5-Tetrahydrodipicolinate -> CoA + N-Succinyl-2-L-amino-6-oxoheptanedioate  (cytoplasm)
   Genes: 1284817.3.5215.peg

17. N-acetyl-L,L-diaminopimelate deacetylase, EC 3.5.1.47
   H2O + N6-Acetyl-LL-2,6-diaminoheptanedioate <-> LL-2,6-Diaminoheptanedioate + Acetate  (cytoplasm)
   Genes: 1284817.3.4538_17.peg

18. diaminopimelate epimerase, EC 5.1.1.7
   LL-2,6-Diaminoheptanedioate <-> meso-2,6-Diaminoheptanedioate  (cytoplasm)
   Genes: WP_002883394.1 or HK60_RS04250

19. diaminopimelate decarboxylase, EC 4.1.1.20
   meso-2,6-Diaminoheptanedioate + H+ -> CO2 + L-lysine  (cytoplasm)
   Genes: 1284817.3.3169_21.peg or 1284817.3.39_22.peg or 1284817.3.4528_22.peg

20. HMR 6975, EC 2.1.1.43
   S-Adenosyl-L-methionine + Peptidyl-L-lysine -> Protein N6-Methyl-L-Lysine + S-Adenosyl-L-homocysteine  (cytoplasm)
   Genes: HK60_RS20530

21. S-Adenosyl-L-Methionine:Cytochrome-C-L-Lysine N6-Methyltransferase, EC 2.1.1.43
   Protein N6-Methyl-L-Lysine + S-Adenosyl-L-methionine -> Protein N6,N6-dimethyl-L-lysine + S-Adenosyl-L-homocysteine  (cytoplasm)
   Genes: HK60_RS20530

22. succinyl-diaminopimelate desuccinylase, EC 3.5.1.18
   H2O + N-Succinyl-LL-2,6-diaminoheptanedioate -> LL-2,6-Diaminoheptanedioate + Succinate  (cytoplasm)
   Genes: 1284817.3.2449.peg

Genes: 1284817.3.2681.peg, 1284817.3.1788.peg, 1284817.3.2456.peg, 1284817.3.895.peg, WP_020325036.1, HK60_RS25175, WP_002913227.1, WP_002920570.1, HK60_RS00675, 1284817.3.5337.peg, HK60_RS16110, WP_002890227.1, WP_002889272.1, 1284817.3.4538_17.peg, 1284817.3.3169_21.peg, 1284817.3.39_22.peg, 1284817.3.4528_22.peg, WP_002883394.1, HK60_RS04250, HK60_RS20530, HK60_RS08000, WP_004149805.1, HK60_RS08270, HK60_RS01050, HK60_RS10315, HK60_RS04415, 1284817.3.2449.peg, 1284817.3.266_8.peg, 1284817.3.5215.peg